EMBL GEMs Ruminococcus champanellensis 18P13 JCM 17042 type strain 18P13: Lipopolysaccharide Biosynthesis / Recycling
Organism: Ruminococcus champanellensis 18P13 JCM 17042 type strain 18P13
18 reactions and 1 gene.
The model file names no subsystems; reactions are grouped by the subsystem or pathway that their identifiers have in BiGG, VMH, KEGG or MetaCyc, so a group may be only a fragment of its pathway.

- D-Arabinose 5-phosphate + H2O + Phosphoenolpyruvate -> 3-Deoxy-D-manno-octulosonate 8-phosphate + Phosphate in the cytosol. 3-deoxy -D-manno-octulosonic -acid 8-phosphate synthase (EC 2.5.1.55), no gene assigned.
- H2O + 3-Deoxy-D-manno-octulosonate 8-phosphate -> 3-Deoxy-D-manno-2-octulosonate + Phosphate in the cytosol. 3-deoxy-manno-octulosonate-8-phosphatase (EC 3.1.3.45), no gene assigned.
- Undecaprenyl phosphate + UDPgalactose -> UMP + Undecaprenyl-diphosphate-galactose in the cytosol. Galactosyltransferase LPS O antigen biosynthesis, no gene assigned.
- DTDP-L-rhamnose + Undecaprenyl-diphosphate-galactose -> DTDP + H+ + Undecaprenyl-diphosphate-galactose-rhamnose in the cytosol. Rhamnosyl transferase LPS O antigen biosynthesis, no gene assigned.
- GDP-D-mannose + Undecaprenyl-diphosphate-galactose-rhamnose -> GDP + H+ + Undecaprenyl-diphosphate-galactose-rhamnose-mannose in the cytosol. Mannosyl transferase LPS O antigen biosynthesis, no gene assigned.
- Undecaprenyl-diphosphate-galactose-rhamnose-mannose + CDP-abequose -> CDP + H+ + Undecaprenyl diphosphate galactose-rhamnose-mannose-abequose in the cytosol. Abequosyl transferase LPS O antigen biosynthesis, no gene assigned.
- (R)-3-Hydroxytetradecanoyl-[acyl-carrier protein] + UDP-N-acetyl-D-glucosamine <-> Acyl carrier protein + UDP-3-O-(3-hydroxytetradecanoyl)-N-acetylglucosamine in the cytosol. UDP-N-acetylglucosamine acyltransferase (EC 2.3.1.129), no gene assigned.
- H2O + UDP-3-O-(3-hydroxytetradecanoyl)-N-acetylglucosamine -> Acetate + UDP-3-O-(3-hydroxytetradecanoyl)-D-glucosamine in the cytosol. UDP-3-O-acetylglucosamine deacetylase (EC 3.5.1.108), no gene assigned.
- (R)-3-Hydroxytetradecanoyl-[acyl-carrier protein] + UDP-3-O-(3-hydroxytetradecanoyl)-D-glucosamine -> Acyl carrier protein + H+ + UDP-2,3-bis(3-hydroxytetradecanoyl)glucosamine in the cytosol. UDP-3-O-(3-hydroxymyristoyl)glucosamine acyltransferase (EC 2.3.1.191), no gene assigned.
- 2,3-Bis(3-hydroxytetradecanoyl)-beta-D-glucosaminyl 1-phosphate + UDP-2,3-bis(3-hydroxytetradecanoyl)glucosamine -> H+ + Lipid A Disaccharide + UDP in the cytosol. Lipid A disaccaride synthase (EC 2.4.1.182), no gene assigned.
- ATP + Lipid A Disaccharide -> ADP + H+ + 2,3,2'3'-Tetrakis(beta-hydroxymyristoyl)-D-glucosaminyl-1,6-beta-D-glucosamine 1,4'-bisphosphate in the cytosol. Tetraacyldisaccharide 4'kinase (EC 2.7.1.130), no gene assigned.
- CMP-3-deoxy-D-manno-octulosonate + 2,3,2'3'-Tetrakis(beta-hydroxymyristoyl)-D-glucosaminyl-1,6-beta-D-glucosamine 1,4'-bisphosphate -> CMP + H+ + KDO-lipid IV(A) in the cytosol. 3-deoxy-D-manno-octulosonic acid transferase (EC 2.4.99.12), no gene assigned.
- CMP-3-deoxy-D-manno-octulosonate + KDO-lipid IV(A) -> CMP + H+ + KDO(2)-lipid IV(A) in the cytosol. 3-deoxy-D-manno-octulosonic acid transferase (EC 2.4.99.13), no gene assigned.
- Cis-hexadec-9-enoyl-[acyl-carrier protein] (n-C16:1) + KDO(2)-lipid IV(A) -> Acyl carrier protein + KDO(2)-lipid IV(A) with palmitoleoyl in the cytosol. Endotoxin Synthesis (palmitoleoyl ACP), no gene assigned.
- KDO(2)-lipid IV(A) with palmitoleoyl + Myristoyl-ACP (n-C14:0ACP) -> Acyl carrier protein + Cold adapted KDO(2)-lipid (A) in the cytosol. Endotoxin Synthesis (myristoyl transferase), no gene assigned.
- ATP [cytosol] + H2O [cytosol] + Cold adapted KDO(2)-lipid (A) [cytosol] -> ADP [cytosol] + H+ [cytosol] + Phosphate [cytosol] + Cold adapted KDO(2)-lipid (A) [periplasm]. Lipid (cold) A transport via ABC system (periplasm), encoded by RUM_RS10165.
- Cold adapted KDO(2)-lipid (A) [periplasm] -> Cold adapted KDO(2)-lipid (A) [extracellular space]. Cold lipid A transport via vector (periplasm to extracellular), no gene assigned.
- H2O + UDP-2,3-bis(3-hydroxytetradecanoyl)glucosamine -> 2 H+ + 2,3-Bis(3-hydroxytetradecanoyl)-beta-D-glucosaminyl 1-phosphate + UMP in the cytosol. UDP-sugar hydrolase (EC 3.6.1.54), no gene assigned.